One subsystem of Lactobacillus murinus strain UBA7190 (Tjmoutinho/Lactobacillus), a genome-scale metabolic model of Ligilactobacillus murinus: 3 reactions and 2 genes.
The model file names no subsystems; reactions are grouped by the subsystem or pathway that their identifiers have in BiGG, VMH, KEGG or MetaCyc, so a group may be only a fragment of its pathway.

- NAD + BDOH <=> NADH + H+ + ACTN in the cytosol. (R,R)-Butane-2,3-diol:NAD+ oxidoreductase (EC 1.1.1.4), encoded by 1622_._19_._peg_._1618.
- ACTN <=> (S)-Acetoin in the cytosol. (R)-Acetoin racemase (EC 5.1.2.4), encoded by 1622_._19_._peg_._346.
- NAD + ACTN <=> NADH + H+ + DTYL in the cytosol. Acetoin:NAD+ oxidoreductase (EC 1.1.1.-, 1.1.1.304, 1.1.1.5), encoded by 1622_._19_._peg_._1618.

Subsystem: Butanoate metabolism